One subsystem of SRR9275034.asm1 (Gibbons-Lab/2021_microbiome_course_data), a genome-scale metabolic model of an organism or community that the file does not name: 3 reactions and 2 genes.
The model file names no subsystems; reactions are grouped by the subsystem or pathway that their identifiers have in BiGG, VMH, KEGG or MetaCyc, so a group may be only a fragment of its pathway.

reaction | equation | compartment | EC | gene rule | PMID
Myo Inositol 1 phosphate synthase | D-Glucose 6-phosphate -> 1D-myo-Inositol 1-phosphate | cytosol | 5.5.1.4 | k141_35_8 | -
1D-myo-inositol-3-phosphate lyase (isomerizing) | D-Glucose 6-phosphate <-> 1D-myo-Inositol 3-phosphate | cytosol | 5.5.1.4 | k141_35_8 | -
1D-myo-Inositol 3-phosphate phosphohydrolase | H2O + 1D-myo-Inositol 3-phosphate -> Myo-Inositol + Phosphate | cytosol | 3.1.3.25 | k141_49_79 | -

Subsystem: Inositol phosphate metabolism